Path2Models BMID000000140836: Linoleic acid metabolism
Organism: Kluyveromyces lactis (strain ATCC 8585 / CBS 2359 / DSM 70799 / NBRC 1267 / NRRL Y-1140 / WM37)
2 reactions and 2 genes.
The model assigns no subsystems; reactions are grouped by the KEGG pathway of their KEGG reaction, so a group may be only a fragment of its pathway. Arrows are two-way because the pipeline did not curate directions.

1. 13-HODE:NAD+ oxidoreductase
   H(+) + NADH(2-) + 13-KODE <=> NAD(+) + 13(S)-HODE  (intracellular)
   Genes: KLLA0B14707g

2. Phosphatidylcholine 2-acylhydrolase, EC 3.1.1.4
   linoleate + 1-acylglycerophosphocholine <=> a 1,2-diacyl-sn-glycero-3-phosphocholine + H2O  (intracellular)
   Genes: KLLA0A07557g

Genes: KLLA0B14707g, KLLA0A07557g